phosphatidylglycerol synthesis, chloroplast in an organism or community that the file does not name
Subsystem of Model Exported from COBRA Toolbox (emilpaulitz/PCM), a genome-scale metabolic model of an organism or community that the file does not name. It holds 7 reactions and 7 genes.

- O2, oxygen [chloroplast] + 2 H+, proton [chloroplast] + 2 Reduced ferredoxin [chloroplast] + [GP0401] PG(18:1(9Z)/16:0), prokaryotic [chloroplastMembrane] + 44.7402 prot_G00187 [chloroplast] => 2 H2O, water [chloroplast] + 2 Oxidized ferredoxin [chloroplast] + [GP0401] PG(18:1(9Z)/16:1(3E)), prokaryotic [chloroplastMembrane]. palmitoyl-glycerolipid 3-E-desaturase (EC 1.14.19.43), encoded by ATBay_0_1G55190.
- H2O, water [chloroplast] + [GP0501] PGP(18:1(9Z)/16:0), prokaryotic [chloroplastMembrane] + 0.374375 prot_G00673 [chloroplast] => Orthophosphate [chloroplast] + [GP0401] PG(18:1(9Z)/16:0), prokaryotic [chloroplastMembrane]. phosphatidylglycerol-phosphate phosphatase (EC 3.1.3.27), encoded by ATBay_0_3G54390.
- O2, oxygen [chloroplast] + 2 H+, proton [chloroplast] + 2 Reduced ferredoxin [chloroplast] + [GP0401] PG(18:1(9Z)/16:0), prokaryotic [chloroplastMembrane] + 43.232 prot_G00482 [chloroplast] => 2 H2O, water [chloroplast] + 2 Oxidized ferredoxin [chloroplast] + [GP0401] PG(18:1(9Z)/16:1(3E)), prokaryotic [chloroplastMembrane]. palmitoyl-glycerolipid 3-E-desaturase (EC 1.14.19.43), encoded by ATBay_0_2G22690.
- O2, oxygen [chloroplast] + 2 H+, proton [chloroplast] + 2 Reduced ferredoxin [chloroplast] + [GP0401] PG(18:1(9Z)/16:1(3E)), prokaryotic [chloroplastMembrane] + 91.6688 prot_G01078 [chloroplast] => 2 H2O, water [chloroplast] + 2 Oxidized ferredoxin [chloroplast] + [GP0401] PG(18:2(9Z,12Z)/16:1(3E)), prokaryotic [chloroplastMembrane]. omega-6 fatty acid desaturase, chloroplastic (EC 1.14.19.23), encoded by ATBay_0_4G37960.
- O2, oxygen [chloroplast] + 2 H+, proton [chloroplast] + 2 Reduced ferredoxin [chloroplast] + [GP0401] PG(18:2(9Z,12Z)/16:1(3E)), prokaryotic [chloroplastMembrane] + 70.4346 prot_G00828 [chloroplast] => 2 H2O, water [chloroplast] + 2 Oxidized ferredoxin [chloroplast] + [GP0401] PG(18:3(9Z,12Z,15Z)/16:1(3E)), prokaryotic [chloroplastMembrane]. sn-2 acyl-lipid omega-3 desaturase, chloroplastic (EC 1.14.19.35), encoded by ATBay_0_3G20060.
- O2, oxygen [chloroplast] + 2 H+, proton [chloroplast] + 2 Reduced ferredoxin [chloroplast] + [GP0401] PG(18:2(9Z,12Z)/16:1(3E)), prokaryotic [chloroplastMembrane] + 69.0637 prot_G01559 [chloroplast] => 2 H2O, water [chloroplast] + 2 Oxidized ferredoxin [chloroplast] + [GP0401] PG(18:3(9Z,12Z,15Z)/16:1(3E)), prokaryotic [chloroplastMembrane]. sn-2 acyl-lipid omega-3 desaturase, chloroplastic (EC 1.14.19.35), encoded by ATBay_0_5G14370.
- O2, oxygen [chloroplast] + 2 H+, proton [chloroplast] + 2 Reduced ferredoxin [chloroplast] + [GP0401] PG(18:1(9Z)/16:0), prokaryotic [chloroplastMembrane] + 49.8987 prot_G01070 [chloroplast] => 2 H2O, water [chloroplast] + 2 Oxidized ferredoxin [chloroplast] + [GP0401] PG(18:1(9Z)/16:1(3E)), prokaryotic [chloroplastMembrane]. palmitoyl-glycerolipid 3-E-desaturase (EC 1.14.19.43), encoded by ATBay_0_4G34060.